# Cardiolipin Biosynthesis CL(18:1(9Z)/18:0/20:5(5Z,8Z,11Z,14Z,17Z)/20:3(11Z,14Z,17Z)) (SMP0652666)

Organism: Rattus norvegicus
Category: Metabolite Pathway / Metabolic
Propagated by homology from SMP02

## Description
Cardiolipin (CL) is an important component of the inner mitochondrial membrane where it constitutes about 20% of the total lipid composition. It is essential for the optimal function of numerous enzymes that are involved in mitochondrial energy metabolism (Wikipedia). Cardiolipin biosynthesis occurs mainly in the mitochondria, but there also exists an alternative synthesis route for CDP-diacylglycerol that takes place in the endoplasmic reticulum. This second route may supplement this pathway. All membrane-localized enzymes are coloured dark green in the image. First, dihydroxyacetone phosphate (or glycerone phosphate) from glycolysis is used by the cytosolic enzyme glycerol-3-phosphate dehydrogenase [NAD(+)] to synthesize sn-glycerol 3-phosphate. Second, the mitochondrial outer membrane enzyme glycerol-3-phosphate acyltransferase esterifies an acyl-group to the sn-1 position of sn-glycerol 3-phosphate to form 1-acyl-sn-glycerol 3-phosphate (lysophosphatidic acid or LPA). Third, the enzyme 1-acyl-sn-glycerol-3-phosphate acyltransferase converts LPA into phosphatidic acid (PA or 1,2-diacyl-sn-glycerol 3-phosphate) by esterifying an acyl-group to the sn-2 position of the glycerol backbone. PA is then transferred to the inner mitochondrial membrane to continue cardiolipin synthesis. Fourth, magnesium-dependent phosphatidate cytidylyltransferase catalyzes the conversion of PA into CDP-diacylglycerol. Fifth, CDP-diacylglycerol--glycerol-3-phosphate 3-phosphatidyltransferase synthesizes phosphatidylglycerophosphate (PGP). Sixth, phosphatidylglycerophosphatase and protein-tyrosine phosphatase dephosphorylates PGP to form phosphatidylglycerol (PG). Last, cardiolipin synthase catalyzes the synthesis of cardiolipin by transferring a phosphatidyl group from a second CDP-diacylglycerol to PG. It requires a divalent metal cation cofactor.

## References
PMID 15057822, PMID 22673903, PMID 15489334, PMID 15632090